One subsystem of Lactobacillus rhamnosus strain Pen (Tjmoutinho/Lactobacillus), a genome-scale metabolic model of Lacticaseibacillus rhamnosus: 52 reactions and 43 genes.
The model file names no subsystems; reactions are grouped by the subsystem or pathway that their identifiers have in BiGG, VMH, KEGG or MetaCyc, so a group may be only a fragment of its pathway.

1. ATP phosphohydrolase (protein-secreting), EC 3.6.1.15, 3.6.1.3, 3.6.1.5
   H2O + ATP -> ADP + Phosphate + H+  (cytosol)
   Genes: 47715_._277_._peg_._1184 or 47715_._277_._peg_._480

2. guanosine-3',5'-bis(diphosphate) 3'-diphosphohydrolase, EC 3.1.7.2
   H2O + Guanosine 3',5'-bis(diphosphate) -> PPi + GDP  (cytosol)
   Genes: 47715_._277_._peg_._1599

3. ATP:AMP phosphotransferase, EC 2.7.4.3
   ATP + AMP + H+ <-> 2 ADP  (cytosol)
   Genes: 47715_._277_._peg_._636

4. 2'-Deoxyguanosine 5'-triphosphate:oxydized-thioredoxin 2'-oxidoreductase, EC 1.17.4.2
   GTP + trdrd -> H2O + dGTP + trdox  (cytosol)
   Genes: 47715_._277_._peg_._33

5. ATP:dGDP phosphotransferase, EC 2.7.4.6
   ATP + dGDP <-> ADP + dGTP  (cytosol)
   Genes: 47715_._277_._peg_._2432

6. ATP:deoxyguanosine 5'-phosphotransferase, EC 2.7.1.113
   ATP + Deoxyguanosine <-> ADP + H+ + dGMP  (cytosol)
   Genes: (47715_._277_._peg_._1928 and 47715_._277_._peg_._1928) or 47715_._277_._peg_._1928

7. ATP:(d)GMP phosphotransferase, EC 2.7.4.12, 2.7.4.8
   ATP + H+ + dGMP <-> ADP + dGDP  (cytosol)
   Genes: 47715_._277_._peg_._1496 or 47715_._277_._peg_._1496

8. 5-phosphoribosylamine:diphosphate phospho-alpha-D-ribosyltransferase (glutamate-amidating), EC 2.4.2.14
   H2O + L-Glutamine + PRPP -> PPi + L-Glutamate + H+ + 5-Phosphoribosylamine  (cytosol)
   Genes: 47715_._277_._peg_._1359 or 47715_._277_._peg_._81

9. 5-Phospho-D-ribosylamine:glycine ligase (ADP-forming), EC 6.3.4.13
   ATP + Glycine + 5-Phosphoribosylamine -> ADP + Phosphate + H+ + GAR  (cytosol)
   Genes: 47715_._277_._peg_._1363

10. 10-Formyltetrahydrofolate:5'-phosphoribosylglycinamide formyltransferase, EC 2.1.2.2
   10-Formyltetrahydrofolate + GAR <-> H+ + Tetrahydrofolate + N-Formyl-GAR  (cytosol)
   Genes: 47715_._277_._peg_._1361 or 47715_._277_._peg_._1361

11. 10-Formyltetrahydrofolate:5'-phosphoribosyl-5-amino-4-imidazolecarboxamide formyltransferase, EC 2.1.2.3
   10-Formyltetrahydrofolate + AICAR <-> Tetrahydrofolate + FAICAR  (cytosol)
   Genes: (47715_._277_._peg_._1244 or 47715_._277_._peg_._1362 or 47715_._277_._peg_._1799 or 47715_._277_._peg_._2068 or 47715_._277_._peg_._789) and 47715_._277_._peg_._1362

12. IMP 1,2-hydrolase (decyclizing), EC 2.1.2.3, 3.5.4.10
   H2O + IMP <-> FAICAR  (cytosol)
   Genes: (47715_._277_._peg_._1244 or 47715_._277_._peg_._1362 or 47715_._277_._peg_._1799 or 47715_._277_._peg_._2068 or 47715_._277_._peg_._789) and 47715_._277_._peg_._1362

13. 5'-Phosphoribosylformylglycinamide:L-glutamine amido-ligase (ADP-forming), EC 6.3.5.3
   H2O + ATP + L-Glutamine + N-Formyl-GAR -> ADP + Phosphate + L-Glutamate + H+ + 5'-Phosphoribosylformylglycinamidine  (cytosol)
   Genes: 47715_._277_._peg_._1356 and 47715_._277_._peg_._1357 and 47715_._277_._peg_._1358

14. 2-(Formamido)-N1-(5-phosphoribosyl)acetamidine cyclo-ligase (ADP-forming), EC 6.3.3.1
   ATP + 5'-Phosphoribosylformylglycinamidine <-> ADP + Phosphate + H+ + AIR  (cytosol)
   Genes: 47715_._277_._peg_._1360 or 47715_._277_._peg_._1360

15. ATP:GDP phosphotransferase, EC 2.7.4.6
   ATP + GDP <-> ADP + GTP  (cytosol)
   Genes: 47715_._277_._peg_._2432

16. guanosine:phosphate alpha-D-ribosyltransferase, EC 2.4.2.1, 2.4.2.15
   Phosphate + Guanosine <-> Guanine + Ribose 1-phosphate  (cytosol)
   Genes: 47715_._277_._peg_._2815

17. GMP:diphosphate 5-phospho-alpha-D-ribosyltransferase, EC 2.4.2.22, 2.4.2.7, 2.4.2.8
   PRPP + Guanine -> PPi + H+ + GMP  (cytosol)
   Genes: 47715_._277_._peg_._592

18. inosine-5'-phosphate:NADP+ oxidoreductase (aminating), EC 1.6.6.8, 1.7.1.7
   NADPH + 2 H+ + GMP -> NADP + NH3 + IMP  (cytosol)
   Genes: 47715_._277_._peg_._2242

19. IMP:L-aspartate ligase (GDP-forming), EC 6.3.4.4
   GTP + L-Aspartate + IMP -> Phosphate + GDP + 2 H+ + Adenylosuccinate  (cytosol)
   Genes: 47715_._277_._peg_._41

20. N6-(1,2-dicarboxyethyl)AMP AMP-lyase (fumarate-forming), EC 4.3.2.2
   Adenylosuccinate <-> AMP + Fumarate  (cytosol)
   Genes: 47715_._277_._peg_._2025 or 47715_._277_._peg_._2025

21. 1-(5'-Phosphoribosyl)-5-amino-4-(N-succinocarboxamide)-imidazole AMP-lyase, EC 4.3.2.2
   SAICAR <-> H+ + Fumarate + AICAR  (cytosol)
   Genes: 47715_._277_._peg_._2025 or 47715_._277_._peg_._2025

22. IMP:NAD+ oxidoreductase, EC 1.1.1.205
   H2O + NAD + IMP <-> NADH + H+ + XMP  (cytosol)
   Genes: 47715_._277_._peg_._2878

23. ATP:GMP phosphotransferase, EC 2.7.4.8
   ATP + H+ + GMP <-> ADP + GDP  (cytosol)
   Genes: 47715_._277_._peg_._1496 or 47715_._277_._peg_._1496

24. Deoxyguanosine:orthophosphate ribosyltransferase, EC 2.4.2.1, 2.4.2.4
   Phosphate + Deoxyguanosine <-> Guanine + deoxyribose-1-phosphate  (cytosol)
   Genes: 47715_._277_._peg_._2815

25. Guanine aminohydrolase, EC 3.5.4.3
   H2O + H+ + Guanine -> NH3 + XAN  (cytosol)
   Genes: 47715_._277_._peg_._2010 or 47715_._277_._peg_._929

26. XMP:pyrophosphate phosphoribosyltransferase, EC 2.4.2.22, 2.4.2.8
   PRPP + XAN -> PPi + H+ + XMP  (cytosol)
   Genes: 47715_._277_._peg_._592 or 47715_._277_._peg_._2028

27. Xanthosine:orthophosphate ribosyltransferase, EC 2.4.2.-, 2.4.2.1
   Phosphate + Xanthosine <-> XAN + Ribose 1-phosphate  (cytosol)
   Genes: 47715_._277_._peg_._2815

28. inosine:phosphate alpha-D-ribosyltransferase, EC 2.4.2.1, 2.4.2.15
   Phosphate + Inosine <-> HYXN + Ribose 1-phosphate  (cytosol)
   Genes: 47715_._277_._peg_._2815

29. IMP:diphosphate phospho-D-ribosyltransferase, EC 2.4.2.8
   PRPP + HYXN -> PPi + H+ + IMP  (cytosol)
   Genes: 47715_._277_._peg_._592

30. Deoxyinosine:orthophosphate ribosyltransferase, EC 2.4.2.1, 2.4.2.4
   Phosphate + Deoxyinosine <-> HYXN + deoxyribose-1-phosphate  (cytosol)
   Genes: 47715_._277_._peg_._2815

31. Deoxyadenosine:orthophosphate ribosyltransferase, EC 2.4.2.1
   Phosphate + Deoxyadenosine <-> Adenine + deoxyribose-1-phosphate  (cytosol)
   Genes: 47715_._277_._peg_._2815

32. AMP:diphosphate phospho-D-ribosyltransferase, EC 2.4.2.7, 2.4.2.8
   PRPP + Adenine -> PPi + AMP + H+  (cytosol)
   Genes: 47715_._277_._peg_._1572

33. Adenosine:phosphate alpha-D-ribosyltransferase, EC 2.4.2.1
   Phosphate + Adenosine <-> Adenine + Ribose 1-phosphate  (cytosol)
   Genes: 47715_._277_._peg_._2815

34. urate-3-ribonucleoside:phosphate D-ribosyltransferase, EC 2.4.2.16
   Phosphate + Urate-3-ribonucleoside <-> Urate + Ribose 1-phosphate  (cytosol)
   Genes: 47715_._277_._peg_._930

35. 1-(5-Phosphoribosyl)-5-amino-4-carboxyimidazole:L-aspartate ligase (ADP-forming), EC 6.3.2.6
   ATP + L-Aspartate + 5'-Phosphoribosyl-4-carboxy-5-aminoimidazole -> ADP + Phosphate + H+ + SAICAR  (cytosol)
   Genes: 47715_._277_._peg_._1355 or 47715_._277_._peg_._1360

36. ATP:IDP phosphotransferase, EC 2.7.4.6
   ATP + IDP <-> ADP + ITP  (cytosol)
   Genes: 47715_._277_._peg_._2432

37. ADPribose ribophosphohydrolase, EC 3.6.1.-, 3.6.1.13, 3.6.1.21
   H2O + ADPribose -> AMP + 2 H+ + ribose-5-phosphate  (cytosol)
   Genes: 47715_._277_._peg_._1691 or 47715_._277_._peg_._1847

38. ATP:deoxyadenosine 5'-phosphotransferase, EC 2.7.1.76
   ATP + Deoxyadenosine <-> ADP + H+ + dAMP  (cytosol)
   Genes: 47715_._277_._peg_._1928 and 47715_._277_._peg_._1928

39. ATP:dAMP phosphotransferase, EC 2.7.4.11, 2.7.4.3
   ATP + H+ + dAMP <-> ADP + dADP  (cytosol)
   Genes: 47715_._277_._peg_._636

40. ATP:dADP phosphotransferase, EC 2.7.4.6
   ATP + dADP <-> ADP + dATP  (cytosol)
   Genes: 47715_._277_._peg_._2432

41. 2'-Deoxyadenosine 5'-diphosphate:oxidized-thioredoxin 2'-oxidoreductase, EC 1.17.4.1
   ADP + trdrd -> H2O + dADP + trdox  (cytosol)
   Genes: 47715_._277_._peg_._1664 and 47715_._277_._peg_._1665 and 47715_._277_._peg_._2422

42. ATP:GTP 3'-diphosphotransferase, EC 2.7.6.5
   ATP + GTP <-> AMP + 2 H+ + Guanosine 5'-triphosphate,3'-diphosphate  (cytosol)
   Genes: 47715_._277_._peg_._1599 or 47715_._277_._peg_._2251

43. ATP diphosphate-lyase (cyclizing; 3',5'-cyclic-AMP-forming), EC 4.6.1.1
   ATP -> PPi + H+ + cAMP  (cytosol)
   Genes: 47715_._277_._peg_._2252 or 47715_._277_._peg_._2252

44. 2',3'-Cyclic AMP 3'-nucleotidohydrolase, EC 3.1.4.16
   H2O + 2',3'-Cyclic AMP -> H+ + 3'-AMP  (cytosol)
   Genes: 47715_._277_._peg_._1771

45. 2',3'-Cyclic GMP 3'-nucleotidohydrolase, EC 3.1.4.16
   H2O + 2',3'-Cyclic GMP -> H+ + Gp  (cytosol)
   Genes: 47715_._277_._peg_._1771

46. ATP:adenosine 5'-phosphotransferase, EC 2.7.1.20, 2.7.1.74
   ATP + Adenosine <-> ADP + AMP + H+  (cytosol)
   Genes: 47715_._277_._peg_._1413

47. 2'-Deoxyguanosine 5'-diphosphate:oxidized-thioredoxin 2'-oxidoreductase, EC 1.17.4.1
   GDP + trdrd -> H2O + dGDP + trdox  (cytosol)
   Genes: 47715_._277_._peg_._1664 and 47715_._277_._peg_._1665 and 47715_._277_._peg_._2422

48. 5-Hydroxyisourate amidohydrolase, EC 3.5.2.17
   H2O + 5-Hydroxyisourate -> H+ + 5-Hydroxy-2-oxo-4-ureido-2,5-dihydro-1H-imidazole-5-carboxylate  (cytosol)
   Genes: 47715_._277_._peg_._1680

49. rxn04457
   5-Hydroxy-2-oxo-4-ureido-2,5-dihydro-1H-imidazole-5-carboxylate -> CO2 + (R)-Allantoin  (cytosol)

50. Deoxyadenosine aminohydrolase, EC 3.5.4.4
   H2O + H+ + Deoxyadenosine -> NH3 + Deoxyinosine  (cytosol)
   Genes: 47715_._277_._peg_._929

51. Adenosine aminohydrolase, EC 3.5.4.4
   H2O + H+ + Adenosine -> NH3 + Inosine  (cytosol)
   Genes: 47715_._277_._peg_._929

52. 2'-Deoxyadenosine 5'-triphosphate:oxydized-thioredoxin 2'-oxidoreductase, EC 1.17.4.2
   ATP + trdrd -> H2O + dATP + trdox  (cytosol)
   Genes: 47715_._277_._peg_._33

Subsystem: Purine metabolism